Phenylalanine, tyrosine and tryptophan biosynthesis in Collinsella aerofaciens
Subsystem of 74426.0 (lanl/friendlyNets), a genome-scale metabolic model of Collinsella aerofaciens. It holds 12 reactions and 11 genes.
The model file names no subsystems; reactions are grouped by the subsystem or pathway that their identifiers have in BiGG, VMH, KEGG or MetaCyc, so a group may be only a fragment of its pathway.

reaction | equation | compartment | EC | gene rule | PMID
rxn00526_c0: L-arogenate:NADP+ oxidoreductase | Pretyrosine + NADP -> L-Tyrosine + NADPH + CO2 | cytosol | 1.3.1.78, 1.3.1.79 | WP_138112725.1 | -
rxn01739_c0: ATP:shikimate 3-phosphotransferase | Shikimate + ATP -> 3-phosphoshikimate + ADP + H+ | cytosol | 2.7.1.71 | WP_138112735.1 or WP_006233986.1 | -
rxn02476_c0: Phosphoenolpyruvate:3-phosphoshikimate 5-O-(1-carboxyvinyl)-transferase | Phosphoenolpyruvate + 3-phosphoshikimate <-> Phosphate + 5-O--1-Carboxyvinyl-3-phosphoshikimate | cytosol | 2.5.1.19 | WP_138112729.1 | -
rxn01255_c0: 5-O-(1-Carboxyvinyl)-3-phosphoshikimate phosphate-lyase (chorismate-forming) | 5-O--1-Carboxyvinyl-3-phosphoshikimate -> Phosphate + Chorismate | cytosol | 4.2.3.5 | WP_138112731.1 | -
rxn01256_c0: Chorismate pyruvatemutase | Chorismate -> Prephenate | cytosol | 5.4.99.5 | WP_138112735.1 or WP_138112733.1 or WP_138112733.1 | -
rxn01268_c0: Prephenate:NAD+ oxidoreductase(decarboxylating) | Prephenate + NAD -> p-hydroxyphenylpyruvate + NADH + CO2 | cytosol | 1.3.1.12 | WP_138112729.1 | -
rxn01000_c0: prephenate hydro-lyase (decarboxylating; phenylpyruvate-forming) | H+ + Prephenate -> Phenylpyruvate + H2O + CO2 | cytosol | 4.2.1.51, 4.2.1.91 | WP_138112735.1 or WP_138112733.1 or WP_138112733.1 | -
rxn01740_c0: Shikimate:NADP+ 3-oxidoreductase | NADP + Shikimate <-> 3-Dehydroshikimate + NADPH + H+ | cytosol | 1.1.1.25, 1.1.1.282 | WP_138112735.1 | -
rxn01332_c0: Phosphoenolpyruvate:D-erythrose-4-phosphate C-(1-carboxyvinyl)transferase (phosphate hydrolysing, 2-carboxy-2-oxoethyl-forming) | H2O + Phosphoenolpyruvate + D-Erythrose4-phosphate -> Phosphate + DAHP | cytosol | 2.5.1.54, 4.1.2.15 | WP_006234851.1 and WP_138112723.1 | -
rxn02212_c0: 2-Dehydro-3-deoxy-D-arabino-heptonate 7-phosphate phosphate-lyase (cyclyzing) | DAHP -> 5-Dehydroquinate + Phosphate | cytosol | 4.2.3.4 | WP_138112422.1 or WP_138112727.1 | -
rxn02213_c0: 3-Dehydroquinate hydro-lyase | 5-Dehydroquinate -> H2O + 3-Dehydroshikimate | cytosol | 4.2.1.10 | WP_099431841.1 | -
rxn00525_c0: L-arogenate:NAD+ oxidoreductase | NAD + Pretyrosine -> NADH + CO2 + L-Tyrosine | cytosol | 1.3.1.43, 1.3.1.79 | WP_138112725.1 | -